Metabolic pathways - Streptomyces xiamenensis (part 6 of 8)
KEGG pathway sxi01100
Organism: Streptomyces xiamenensis (Prokaryotes > Bacteria > Actinomycetota > Streptomyces)
The steps and any description are KEGG's general ones. This genome's genes are matched to them by orthology.

Further reactions:
  2-Oxoglutarate <=> L-Glutamate. 2 L-Glutamate + NADP+ <=> L-Glutamine + 2-Oxoglutarate + NADPH + H+ (R00114, EC 1.4.1.13). Catalysed by glutamate synthase (NADPH) large chain: SXIM_09550; glutamate synthase (NADPH) small chain: SXIM_09540.
  L-Glutamate <=> (S)-1-Pyrroline-5-carboxylate. (S)-1-Pyrroline-5-carboxylate + NAD+ + 2 H2O <=> L-Glutamate + NADH + H+ (R00707, EC 1.2.1.88). Catalysed by 1-pyrroline-5-carboxylate dehydrogenase: SXIM_43400.
  2-Oxoglutarate <=> L-Glutamate. L-Glutamate + NAD+ + H2O <=> 2-Oxoglutarate + Ammonia + NADH + H+ (R00243, EC 1.4.1.2). Catalysed by glutamate dehydrogenase: SXIM_17880.
  Glycine + 2-Oxoglutarate <=> Glyoxylate + L-Glutamate. Glycine + H2O + Oxygen <=> Glyoxylate + Ammonia + Hydrogen peroxide (R00366, EC 1.4.3.3). Catalysed by D-amino-acid oxidase: SXIM_01840.
  (4R)-4-Hydroxy-2-oxoglutarate <=> L-erythro-4-Hydroxyglutamate. L-erythro-4-Hydroxyglutamate + 2-Oxoglutarate <=> (4R)-4-Hydroxy-2-oxoglutarate + L-Glutamate (R05052, EC 2.6.1.1). Catalysed by aspartate aminotransferase: SXIM_21190.
  L-erythro-4-Hydroxyglutamate <=> L-1-Pyrroline-3-hydroxy-5-carboxylate. L-1-Pyrroline-3-hydroxy-5-carboxylate + NAD+ + 2 H2O <=> L-erythro-4-Hydroxyglutamate + NADH + H+ (R04444, EC 1.2.1.88). Catalysed by 1-pyrroline-5-carboxylate dehydrogenase: SXIM_43400.
  L-erythro-4-Hydroxyglutamate <=> L-1-Pyrroline-3-hydroxy-5-carboxylate. L-1-Pyrroline-3-hydroxy-5-carboxylate + NADP+ + 2 H2O <=> L-erythro-4-Hydroxyglutamate + NADPH + H+ (R04445, EC 1.2.1.88). Catalysed by 1-pyrroline-5-carboxylate dehydrogenase: SXIM_43400.
  L-erythro-4-Hydroxyglutamate <=> L-4-Hydroxyglutamate semialdehyde. L-erythro-4-Hydroxyglutamate + NADH + H+ <=> L-4-Hydroxyglutamate semialdehyde + NAD+ + H2O (R05051, EC 1.2.1.88). Catalysed by 1-pyrroline-5-carboxylate dehydrogenase: SXIM_43400.
  Glyoxylate <=> Glycolate. Glycolate + Acceptor <=> Glyoxylate + Reduced acceptor (R00476, EC 1.1.99.14). Catalysed by glycolate dehydrogenase FAD-linked subunit: SXIM_34200.
  Glycine <=> L-Threonine. L-Threonine <=> Glycine + Acetaldehyde (R00751, EC 4.1.2.48). Catalysed by threonine aldolase: SXIM_51700.
  Acetate <=> Acetyl adenylate. ATP + Acetate <=> Diphosphate + Acetyl adenylate (R00316, EC 6.2.1.1). Catalysed by acetyl-CoA synthetase: SXIM_24520.
  Acetyl adenylate <=> Acetyl-CoA. Acetyl adenylate + CoA <=> AMP + Acetyl-CoA (R00236, EC 6.2.1.1). Catalysed by acetyl-CoA synthetase: SXIM_24520.
  Acetaldehyde <=> Acetate. Acetaldehyde + NAD+ + H2O <=> Acetate + NADH + H+ (R00710, EC 1.2.1.3). Catalysed by aldehyde dehydrogenase (NAD+): SXIM_01930, SXIM_35010.
  Acetyl phosphate <=> Acetate. Acetyl phosphate + H2O <=> Acetate + Orthophosphate (R00317, EC 3.6.1.7). Catalysed by acylphosphatase: SXIM_43940.
  Pyruvate <=> L-Cysteine. L-Cysteine + H2O <=> Hydrogen sulfide + Pyruvate + Ammonia (R00782, EC 4.4.1.1). Catalysed by cystathionine gamma-lyase: SXIM_26380.
  L-Cystine <=> Thiocysteine. L-Cystine + H2O <=> Pyruvate + Ammonia + Thiocysteine (R02408, EC 4.4.1.1). Catalysed by cystathionine gamma-lyase: SXIM_26380.
  L-Cysteate <=> 3-Sulfopyruvate. L-Cysteate + 2-Oxoglutarate <=> 3-Sulfopyruvate + L-Glutamate (R02433, EC 2.6.1.1). Catalysed by aspartate aminotransferase: SXIM_21190.
  D-Alanine <=> D-Alanyl-D-alanine. ATP + 2 D-Alanine <=> ADP + Orthophosphate + D-Alanyl-D-alanine (R01150, EC 6.3.2.4). Catalysed by D-alanine-D-alanine ligase: SXIM_43750.
  Pyruvate <=> Mercaptopyruvate. Mercaptopyruvate + Thioredoxin <=> Hydrogen sulfide + Pyruvate + Thioredoxin disulfide (R03105, EC 2.8.1.2). Catalysed by thiosulfate/3-mercaptopyruvate sulfurtransferase: SXIM_30900, SXIM_45850.
  L-Cysteine <=> D-Cysteine (R00903, EC 5.1.1.10). Catalysed by amino-acid racemase: SXIM_52030.
  Pyruvate <=> Acetate. Pyruvate + Ubiquinone + H2O <=> Acetate + Ubiquinol + CO2 (R03145, EC 1.2.5.1). Catalysed by pyruvate dehydrogenase (quinone): SXIM_06450, SXIM_14070.
  3-Sulfinylpyruvate <=> 3-Sulfino-L-alanine. 3-Sulfino-L-alanine + 2-Oxoglutarate <=> 3-Sulfinylpyruvate + L-Glutamate (R02619, EC 2.6.1.1). Catalysed by aspartate aminotransferase: SXIM_21190.
  L-Cysteine + [Enzyme]-cysteine <=> [Enzyme]-S-sulfanylcysteine. [Enzyme]-cysteine + L-Cysteine <=> [Enzyme]-S-sulfanylcysteine + L-Alanine (R07460, EC 2.8.1.7). Catalysed by cysteine desulfurase: SXIM_10870, SXIM_43090.
  3-Sulfino-L-alanine <=> Hypotaurine. 3-Sulfino-L-alanine <=> Hypotaurine + CO2 (R02466, EC 4.1.1.15). Catalysed by glutamate decarboxylase: SXIM_28140.
  Taurine <=> L-Cysteate. L-Cysteate <=> Taurine + CO2 (R01682, EC 4.1.1.15). Catalysed by glutamate decarboxylase: SXIM_28140.
  Mercaptopyruvate <=> L-Cysteine. L-Cysteine + 2-Oxoglutarate <=> Mercaptopyruvate + Glutamate (R00896, EC 2.6.1.1). Catalysed by aspartate aminotransferase: SXIM_21190.
  Phosphoenolpyruvate <=> Pyruvate. Nucleoside triphosphate + Pyruvate <=> NDP + Phosphoenolpyruvate (R02320, EC 2.7.1.40). Catalysed by pyruvate kinase: SXIM_09410, SXIM_42330.
  Phosphoenolpyruvate <=> Enolpyruvoyl-2-diphospho-5'-guanosine. Phosphoenolpyruvate + GTP <=> Enolpyruvoyl-2-diphospho-5'-guanosine + Diphosphate (R12646, EC 2.7.7.105). Catalysed by 2-phospho-L-lactate/phosphoenolpyruvate guanylyltransferase: SXIM_43720.
  Enolpyruvoyl-2-diphospho-5'-guanosine <=> Dehydro coenzyme F420-0. Enolpyruvoyl-2-diphospho-5'-guanosine + 7,8-Didemethyl-8-hydroxy-5-deazariboflavin <=> GMP + Dehydro coenzyme F420-0 (R12648, EC 2.7.8.28). Catalysed by LPPG:FO 2-phospho-L-lactate transferase: SXIM_18230.
  Dehydro coenzyme F420-0 <=> Coenzyme F420-0. Coenzyme F420-0 + FMN <=> Dehydro coenzyme F420-0 + Reduced FMN (R12720, EC 1.3.8.17). Catalysed by dehydro coenzyme F420 reductase / coenzyme F420-0:L-glutamate ligase / coenzyme F420-1:gamma-L-glutamate ligase: SXIM_18240.
  Oxaloacetate <=> L-Aspartate. L-Aspartate + H2O + Oxygen <=> Oxaloacetate + Ammonia + Hydrogen peroxide (R00357, EC 1.4.3.16). Catalysed by L-aspartate oxidase: SXIM_22840.
  2-Oxoglutarate <=> Succinyl-CoA. 2-Oxoglutarate + CoA + NAD+ <=> Succinyl-CoA + CO2 + NADH + H+ (R08549, EC 1.2.1.105). Catalysed by dihydrolipoyl dehydrogenase: SXIM_11060, SXIM_23270.
  D-Glutamate <=> D-Glutamine. D-Glutamine + H2O <=> D-Glutamate + Ammonia (R01579, EC 3.5.1.2). Catalysed by glutaminase: SXIM_12440; phosphoribosylformylglycinamidine synthase subunit PurQ / glutaminase: SXIM_29210.
  L-Glutamine <=> D-Glutamine (R00579, EC 5.1.1.10). Catalysed by amino-acid racemase: SXIM_52030.
  trans,trans-Farnesyl diphosphate <=> Squalene. 2 trans,trans-Farnesyl diphosphate + NADPH + H+ <=> Squalene + 2 Diphosphate + NADP+ (R06223, EC 2.5.1.21). Catalysed by farnesyl-diphosphate farnesyltransferase: SXIM_42260.
  trans,trans-Farnesyl diphosphate <=> (1E,4S,5E,7R)-Germacra-1(10),5-dien-11-ol. trans,trans-Farnesyl diphosphate + H2O <=> (1E,4S,5E,7R)-Germacra-1(10),5-dien-11-ol + Diphosphate (R07647, EC 4.2.3.22). Catalysed by germacradienol/geosmin synthase: SXIM_51240.
  5'-Methylthioadenosine <=> 5'-S-Methyl-5'-thioinosine. 5'-Methylthioadenosine + H2O <=> 5'-S-Methyl-5'-thioinosine + Ammonia (R09660, EC 3.5.4.31). Catalysed by 5-methylthioadenosine/S-adenosylhomocysteine deaminase: SXIM_54520.
  Succinate semialdehyde <=> 2,4-Dihydroxyhept-2-enedioate. Succinate semialdehyde + Pyruvate <=> 2,4-Dihydroxyhept-2-enedioate (R01647, EC 4.1.2.52). Catalysed by 4-hydroxy-2-oxoheptanedioate aldolase: SXIM_25370.
  2-Methylpropanoyl-CoA <=> 2-Methylprop-2-enoyl-CoA. 2-Methylpropanoyl-CoA + Acceptor <=> 2-Methylprop-2-enoyl-CoA + Reduced acceptor (R02661, EC 1.3.8.5). Catalysed by short-chain 2-methylacyl-CoA dehydrogenase: SXIM_37940.
  2-Methylprop-2-enoyl-CoA <=> (S)-3-Hydroxyisobutyryl-CoA. 2-Methylprop-2-enoyl-CoA + H2O <=> (S)-3-Hydroxyisobutyryl-CoA (R04224, EC 4.2.1.17). Catalysed by enoyl-CoA hydratase: SXIM_42670.
  (S)-3-Hydroxyisobutyrate <=> (S)-Methylmalonate semialdehyde. (S)-3-Hydroxyisobutyrate + NAD+ <=> (S)-Methylmalonate semialdehyde + NADH + H+ (R05066, EC 1.1.1.31). Catalysed by 3-hydroxyisobutyrate dehydrogenase: SXIM_13380.
  (S)-Methylmalonate semialdehyde <=> Propanoyl-CoA. (S)-Methylmalonate semialdehyde + CoA + NAD+ <=> Propanoyl-CoA + CO2 + NADH + H+ (R00935, EC 1.2.1.27). Catalysed by malonate-semialdehyde dehydrogenase (acetylating) / methylmalonate-semialdehyde dehydrogenase: SXIM_17370.
  (S)-Methylmalonate semialdehyde <=> Methylmalonate. (S)-Methylmalonate semialdehyde + NAD+ + H2O <=> Methylmalonate + NADH + H+ (R03869, EC 1.2.1.3). Catalysed by aldehyde dehydrogenase (NAD+): SXIM_01930, SXIM_35010.
  (S)-Methylmalonate semialdehyde <=> L-3-Aminoisobutanoate. L-3-Aminoisobutanoate + 2-Oxoglutarate <=> (S)-Methylmalonate semialdehyde + L-Glutamate (R04188, EC 2.6.1.22). Catalysed by 4-aminobutyrate aminotransferase / (S)-3-amino-2-methylpropionate transaminase / 5-aminovalerate transaminase: SXIM_44410.
  2-Methylpropanoyl-CoA <=> [Dihydrolipoyllysine-residue (2-methylpropanoyl)transferase] S-(2-methylpropanoyl)dihydrolipoyllysine. 2-Methylpropanoyl-CoA + Enzyme N6-(dihydrolipoyl)lysine <=> CoA + [Dihydrolipoyllysine-residue (2-methylpropanoyl)transferase] S-(2-methylpropanoyl)dihydrolipoyllysine (R02662, EC 2.3.1.168). Catalysed by 2-oxoisovalerate dehydrogenase E2 component (dihydrolipoyl transacylase): SXIM_27620, SXIM_27730.
  Phenylpyruvate <=> 2-Hydroxyphenylacetate. Phenylpyruvate + Oxygen <=> 2-Hydroxyphenylacetate + CO2 (R01372, EC 1.13.11.27). Catalysed by 4-hydroxyphenylpyruvate dioxygenase: SXIM_38880, SXIM_51300.
  Maleylpyruvate <=> 3-Fumarylpyruvate (R03868, EC 5.2.1.4). Catalysed by maleylpyruvate isomerase: SXIM_09060.
  4-Hydroxyphenylglyoxylate <=> L-4-Hydroxyphenylglycine. 4-Hydroxyphenylglyoxylate + L-Tyrosine <=> L-4-Hydroxyphenylglycine + 3-(4-Hydroxyphenyl)pyruvate (R06626, EC 2.6.1.103). Catalysed by (S)-3,5-dihydroxyphenylglycine transaminase: SXIM_47470.
  4-Hydroxyphenylacetate <=> 3,4-Dihydroxyphenylacetate. 4-Hydroxyphenylacetate + Oxygen + NADH + H+ <=> 3,4-Dihydroxyphenylacetate + NAD+ + H2O (R02698, EC 1.14.14.9). Catalysed by 4-hydroxyphenylacetate 3-monooxygenase: SXIM_24760.
  Mandelonitrile <=> Prunasin. Prunasin + H2O <=> Mandelonitrile + D-Glucose (R02558, EC 3.2.1.21). Catalysed by beta-glucosidase: SXIM_41670, SXIM_44470; beta-glucosidase: SXIM_39530, SXIM_50760.
  Prunasin <=> Amygdalin. Prunasin + D-Glucose <=> Amygdalin + H2O (R02985, EC 3.2.1.21). Catalysed by beta-glucosidase: SXIM_41670, SXIM_44470; beta-glucosidase: SXIM_39530, SXIM_50760.
  Quercetin <=> Isoquercitrin. Isoquercitrin + H2O <=> Quercetin + beta-D-Glucose (R13065, EC 3.2.1.21). Catalysed by beta-glucosidase: SXIM_41670, SXIM_44470; beta-glucosidase: SXIM_39530, SXIM_50760.
  Itaconate <=> Itaconyl-CoA. ATP + Itaconate + CoA <=> ADP + Orthophosphate + Itaconyl-CoA (R02404, EC 6.2.1.5). Catalysed by succinyl-CoA synthetase alpha subunit: SXIM_33840; succinyl-CoA synthetase beta subunit: SXIM_33830.
  2-Deoxy-5-keto-D-gluconic acid 6-phosphate <=> 2-Deoxy-5-keto-D-gluconic acid. 2-Deoxy-5-keto-D-gluconic acid + ATP <=> 2-Deoxy-5-keto-D-gluconic acid 6-phosphate + ADP (R05661, EC 2.7.1.92). Catalysed by 5-dehydro-2-deoxygluconokinase: SXIM_17330.
  D-Fructose 6-phosphate <=> D-Fructose 1,6-bisphosphate. Diphosphate + D-Fructose 6-phosphate <=> Orthophosphate + D-Fructose 1,6-bisphosphate (R00764, EC 2.7.1.90). Catalysed by ATP-dependent phosphofructokinase / diphosphate-dependent phosphofructokinase: SXIM_42370.
  D-Ribulose 5-phosphate <=> D-Ribitol 5-phosphate. D-Ribitol 5-phosphate + NADP+ <=> D-Ribulose 5-phosphate + NADPH + H+ (R01525, EC 1.1.1.405). Catalysed by ribitol-5-phosphate 2-dehydrogenase (NADP+) / D-ribitol-5-phosphate cytidylyltransferase: SXIM_15330.
  D-Ribulose 5-phosphate <=> D-Ribulose. ATP + D-Ribulose <=> ADP + D-Ribulose 5-phosphate (R01526, EC 2.7.1.47). Catalysed by D-ribulokinase: SXIM_49260.
  GTP <=> Guanosine 3'-diphosphate 5'-triphosphate. ATP + GTP <=> AMP + Guanosine 3'-diphosphate 5'-triphosphate (R00429, EC 2.7.6.5). Catalysed by GTP diphosphokinase / guanosine-3',5'-bis(diphosphate) 3'-diphosphatase: SXIM_03680, SXIM_45350.
  Guanosine 3'-diphosphate 5'-triphosphate <=> Guanosine 3',5'-bis(diphosphate). Guanosine 3'-diphosphate 5'-triphosphate + H2O <=> Guanosine 3',5'-bis(diphosphate) + Orthophosphate (R03409, EC 3.6.1.11, 3.6.1.40). Catalysed by exopolyphosphatase / guanosine-5'-triphosphate,3'-diphosphate pyrophosphatase: SXIM_18860, SXIM_22560.
  Guanosine 3',5'-bis(diphosphate) <=> GDP. Guanosine 3',5'-bis(diphosphate) + H2O <=> GDP + Diphosphate (R00336, EC 3.1.7.2). Catalysed by GTP diphosphokinase / guanosine-3',5'-bis(diphosphate) 3'-diphosphatase: SXIM_03680, SXIM_45350.
  GDP <=> GTP. GTP + Pyruvate <=> GDP + Phosphoenolpyruvate (R00430, EC 2.7.1.40). Catalysed by pyruvate kinase: SXIM_09410, SXIM_42330.
  GTP <=> 3',5'-Cyclic GMP. GTP <=> 3',5'-Cyclic GMP + Diphosphate (R00434, EC 4.6.1.1). Catalysed by adenylate cyclase: SXIM_35320.
  Guanine <=> GMP. GMP + Diphosphate <=> Guanine + 5-Phospho-alpha-D-ribose 1-diphosphate (R01229, EC 2.4.2.8). Catalysed by hypoxanthine phosphoribosyltransferase: SXIM_23070.
  Xanthine <=> Xanthosine 5'-phosphate. Xanthosine 5'-phosphate + Diphosphate <=> Xanthine + 5-Phospho-alpha-D-ribose 1-diphosphate (R02142, EC 2.4.2.8). Catalysed by hypoxanthine phosphoribosyltransferase: SXIM_23070.
  Xanthosine 5'-phosphate <=> Xanthosine. Xanthosine 5'-phosphate + H2O <=> Xanthosine + Orthophosphate (R02719, EC 3.1.3.5). Catalysed by 5'-nucleotidase: SXIM_31030; 5'-nucleotidase: SXIM_39160.
  Xanthosine <=> Xanthine. Xanthosine + Orthophosphate <=> Xanthine + alpha-D-Ribose 1-phosphate (R02297, EC 2.4.2.1). Catalysed by purine-nucleoside phosphorylase: SXIM_35170.
  dGTP <=> dGMP. dGTP + H2O <=> dGMP + Diphosphate (R01855, EC 3.6.1.-). Catalysed by XTP/dITP diphosphohydrolase: SXIM_39120.
  dGTP <=> Deoxyguanosine. dGTP + H2O <=> Deoxyguanosine + Triphosphate (R01856, EC 3.1.5.1). Catalysed by dGTPase: SXIM_14110.
  Deoxyguanosine <=> dGMP. dGMP + H2O <=> Deoxyguanosine + Orthophosphate (R01968, EC 3.1.3.5). Catalysed by 5'-nucleotidase: SXIM_31030; 5'-nucleotidase: SXIM_39160.
  Deoxyguanosine <=> Guanine. Deoxyguanosine + Orthophosphate <=> Guanine + 2-Deoxy-D-ribose 1-phosphate (R01969, EC 2.4.2.1). Catalysed by purine-nucleoside phosphorylase: SXIM_35170.
  Tetrahydrofolate <=> 10-Formyltetrahydrofolate. 10-Formyltetrahydrofolate + H2O <=> Formate + Tetrahydrofolate (R00944, EC 3.5.1.10). Catalysed by formyltetrahydrofolate deformylase: SXIM_32910.
  Folinic acid <=> 5,10-Methenyltetrahydrofolate. ATP + Folinic acid + H+ <=> ADP + Orthophosphate + 5,10-Methenyltetrahydrofolate (R02301, EC 6.3.3.2). Catalysed by 5-formyltetrahydrofolate cyclo-ligase: SXIM_20050.
  Tetrahydrofolate <=> 10-Formyltetrahydrofolate. L-Methionyl-tRNA + 10-Formyltetrahydrofolate <=> Tetrahydrofolate + N-Formylmethionyl-tRNA (R03940, EC 2.1.2.9). Catalysed by methionyl-tRNA formyltransferase: SXIM_03260.
  Tetrahydrofolate <=> 5,10-Methenyltetrahydrofolate. 5'-Phosphoribosylglycinamide + 5,10-Methenyltetrahydrofolate + H2O <=> 5'-Phosphoribosyl-N-formylglycinamide + Tetrahydrofolate (R04326, EC 2.1.2.2). Catalysed by phosphoribosylglycinamide formyltransferase 1: SXIM_33920.
  Thiosulfate <=> Sulfite. Thiosulfate + Cyanide ion <=> Sulfite + Thiocyanate (R01931, EC 2.8.1.1). Catalysed by thiosulfate/3-mercaptopyruvate sulfurtransferase: SXIM_30900, SXIM_45850.
  Adenylyl sulfate <=> P1,P4-Bis(5'-adenosyl)tetraphosphate. Adenylyl sulfate + ATP <=> Sulfate + P1,P4-Bis(5'-adenosyl)tetraphosphate (R01618, EC 2.7.7.53). Catalysed by ATP adenylyltransferase: SXIM_03840.
  AMP <=> Adenosine. ATP + Adenosine <=> ADP + AMP (R00185, EC 2.7.1.20). Catalysed by adenosine kinase: SXIM_10890.
  Adenosine <=> Adenine. Adenosine + Orthophosphate <=> Adenine + alpha-D-Ribose 1-phosphate (R01561, EC 2.4.2.1). Catalysed by purine-nucleoside phosphorylase: SXIM_35170; purine-nucleoside/S-methyl-5'-thioadenosine phosphorylase / adenosine deaminase: SXIM_10210.
  AMP <=> Adenine. AMP + Diphosphate <=> Adenine + 5-Phospho-alpha-D-ribose 1-diphosphate (R00190, EC 2.4.2.7). Catalysed by adenine phosphoribosyltransferase: SXIM_03690.
  P1,P4-Bis(5'-adenosyl)tetraphosphate <=> ADP. ADP + ATP <=> Orthophosphate + P1,P4-Bis(5'-adenosyl)tetraphosphate (R00126, EC 2.7.7.53). Catalysed by ATP adenylyltransferase: SXIM_03840.
  ATP <=> 3',5'-Cyclic AMP. ATP <=> 3',5'-Cyclic AMP + Diphosphate (R00089, EC 4.6.1.1). Catalysed by adenylate cyclase: SXIM_35320.
  3',5'-Cyclic AMP <=> AMP. 3',5'-Cyclic AMP + H2O <=> AMP (R00191, EC 3.1.4.53). Catalysed by 3',5'-cyclic-AMP phosphodiesterase: SXIM_13140.
  dATP <=> dADP. dATP + Pyruvate <=> dADP + Phosphoenolpyruvate (R01138, EC 2.7.1.40). Catalysed by pyruvate kinase: SXIM_09410, SXIM_42330.
  dADP <=> dAMP. ATP + dAMP <=> ADP + dADP (R01547, EC 2.7.4.3). Catalysed by adenylate kinase: SXIM_20660.
  dAMP <=> Deoxyadenosine. dAMP + H2O <=> Deoxyadenosine + Orthophosphate (R02088, EC 3.1.3.5). Catalysed by 5'-nucleotidase: SXIM_31030; 5'-nucleotidase: SXIM_39160.
  Deoxyadenosine <=> Deoxyinosine. Deoxyadenosine + H2O <=> Deoxyinosine + Ammonia (R02556, EC 3.5.4.4). Catalysed by adenosine deaminase: SXIM_21200, SXIM_34920.
  Deoxyadenosine <=> Adenine. Deoxyadenosine + Orthophosphate <=> Adenine + 2-Deoxy-D-ribose 1-phosphate (R02557, EC 2.4.2.1). Catalysed by purine-nucleoside phosphorylase: SXIM_35170.
  Methanesulfonic acid <=> Sulfite. Methanesulfonic acid + Reduced FMN + Oxygen <=> FMN + Sulfite + H2O + Formaldehyde (R10206, EC 1.14.14.34, 1.14.14.5). Catalysed by FMN reductase: SXIM_46770, SXIM_52970; alkanesulfonate monooxygenase: SXIM_48710.
  Cob(I)yrinate a,c diamide <=> Adenosyl cobyrinate a,c diamide. Cob(I)yrinate a,c diamide + ATP <=> Adenosyl cobyrinate a,c diamide + Triphosphate (R05220, EC 2.5.1.17). Catalysed by cob(I)alamin adenosyltransferase: SXIM_41510.
  1-(5'-Phosphoribosyl)-5-amino-4-imidazolecarboxamide <=> 5-Amino-4-imidazolecarboxyamide. 1-(5'-Phosphoribosyl)-5-amino-4-imidazolecarboxamide + Diphosphate <=> 5-Amino-4-imidazolecarboxyamide + 5-Phospho-alpha-D-ribose 1-diphosphate (R04378, EC 2.4.2.7). Catalysed by adenine phosphoribosyltransferase: SXIM_03690.
  Hypoxanthine <=> Deoxyinosine. Deoxyinosine + Orthophosphate <=> Hypoxanthine + 2-Deoxy-D-ribose 1-phosphate (R02748, EC 2.4.2.1). Catalysed by purine-nucleoside phosphorylase: SXIM_35170.
  IMP <=> Hypoxanthine. IMP + Diphosphate <=> Hypoxanthine + 5-Phospho-alpha-D-ribose 1-diphosphate (R01132, EC 2.4.2.8). Catalysed by hypoxanthine phosphoribosyltransferase: SXIM_23070.
  IMP <=> GMP. IMP + Ammonia + NADP+ <=> GMP + NADPH + H+ (R01134, EC 1.7.1.7). Catalysed by GMP reductase: SXIM_03220.
  Dimethylallyl diphosphate <=> tRNA containing 6-isopentenyladenosine. Dimethylallyl diphosphate + tRNA adenine <=> Diphosphate + tRNA containing 6-isopentenyladenosine (R01122, EC 2.5.1.75). Catalysed by tRNA dimethylallyltransferase: SXIM_45320.
  3-Methyl-2-oxobutanoic acid <=> L-Valine. L-Valine + Pyruvate <=> 3-Methyl-2-oxobutanoic acid + L-Alanine (R01215, EC 2.6.1.66). Catalysed by alanine-synthesizing transaminase: SXIM_36210.
  3-Methyl-2-oxobutanoic acid <=> L-Valine. L-Valine + H2O + NAD+ <=> 3-Methyl-2-oxobutanoic acid + Ammonia + NADH + H+ (R01434, EC 1.4.1.23). Catalysed by valine dehydrogenase (NAD+): SXIM_29470.
  3-Methyl-2-oxobutanoic acid <=> [Dihydrolipoyllysine-residue (2-methylpropanoyl)transferase] S-(2-methylpropanoyl)dihydrolipoyllysine. 3-Methyl-2-oxobutanoic acid + Enzyme N6-(lipoyl)lysine <=> [Dihydrolipoyllysine-residue (2-methylpropanoyl)transferase] S-(2-methylpropanoyl)dihydrolipoyllysine + CO2 (R01701, EC 1.2.4.4). Catalysed by 2-oxoisovalerate dehydrogenase E1 component subunit alpha: SXIM_27600, SXIM_27750; 2-oxoisovalerate dehydrogenase E1 component subunit beta: SXIM_27610, SXIM_27740.
  2-Oxobutanoate <=> 2-(alpha-Hydroxypropyl)thiamine diphosphate. 2-Oxobutanoate + Thiamin diphosphate <=> 2-(alpha-Hydroxypropyl)thiamine diphosphate + CO2 (R10996, EC 1.2.4.4). Catalysed by 2-oxoisovalerate dehydrogenase E1 component subunit alpha: SXIM_27600, SXIM_27750; 2-oxoisovalerate dehydrogenase E1 component subunit beta: SXIM_27610, SXIM_27740.
  2-(alpha-Hydroxypropyl)thiamine diphosphate <=> Enzyme N6-(S-propyldihydrolipoyl)lysine. 2-(alpha-Hydroxypropyl)thiamine diphosphate + Enzyme N6-(lipoyl)lysine <=> Enzyme N6-(S-propyldihydrolipoyl)lysine + Thiamin diphosphate (R10997, EC 1.2.4.4). Catalysed by 2-oxoisovalerate dehydrogenase E1 component subunit alpha: SXIM_27600, SXIM_27750; 2-oxoisovalerate dehydrogenase E1 component subunit beta: SXIM_27610, SXIM_27740.
  (S)-3-Methyl-2-oxopentanoic acid <=> [Dihydrolipoyllysine-residue (2-methylpropanoyl)transferase] S-(2-methylbutanoyl)dihydrolipoyllysine. (S)-3-Methyl-2-oxopentanoic acid + Enzyme N6-(lipoyl)lysine <=> [Dihydrolipoyllysine-residue (2-methylpropanoyl)transferase] S-(2-methylbutanoyl)dihydrolipoyllysine + CO2 (R04225, EC 1.2.4.4). Catalysed by 2-oxoisovalerate dehydrogenase E1 component subunit alpha: SXIM_27600, SXIM_27750; 2-oxoisovalerate dehydrogenase E1 component subunit beta: SXIM_27610, SXIM_27740.
  (S)-2-Methylbutanoyl-CoA <=> [Dihydrolipoyllysine-residue (2-methylpropanoyl)transferase] S-(2-methylbutanoyl)dihydrolipoyllysine. (S)-2-Methylbutanoyl-CoA + Enzyme N6-(dihydrolipoyl)lysine <=> CoA + [Dihydrolipoyllysine-residue (2-methylpropanoyl)transferase] S-(2-methylbutanoyl)dihydrolipoyllysine (R03174, EC 2.3.1.168). Catalysed by 2-oxoisovalerate dehydrogenase E2 component (dihydrolipoyl transacylase): SXIM_27620, SXIM_27730.
  alpha-D-Glucose <=> D-Fructose (R00878, EC 5.3.1.5). Catalysed by xylose isomerase: SXIM_01590.
  D-Fructose <=> D-Fructose 6-phosphate. ATP + D-Fructose <=> ADP + D-Fructose 6-phosphate (R00760, EC 2.7.1.4). Catalysed by fructokinase: SXIM_50080.
  D-Fructose 1-phosphate <=> Glycerone phosphate. D-Fructose 1-phosphate <=> Glycerone phosphate + D-Glyceraldehyde (R02568, EC 4.1.2.13). Catalysed by fructose-bisphosphate aldolase, class II: SXIM_28790.
  D-Fructose 1-phosphate <=> D-Fructose 1,6-bisphosphate. ATP + D-Fructose 1-phosphate <=> ADP + D-Fructose 1,6-bisphosphate (R13203, EC 2.7.1.56). Catalysed by 1-phosphofructokinase: SXIM_20220.
  D-Fructose <=> D-Fructose 1-phosphate. Protein N(pi)-phospho-L-histidine + D-Fructose <=> Protein histidine + D-Fructose 1-phosphate (R03232, EC 2.7.1.202). Catalysed by fructose PTS system EIIBC or EIIC component: SXIM_20210.
  alpha-D-Glucose <=> beta-D-Glucose (R01602, EC 5.1.3.3). Catalysed by aldose 1-epimerase: SXIM_02720, SXIM_13470, SXIM_28770.
  beta-D-Glucose <=> beta-D-Glucose 6-phosphate. ATP + beta-D-Glucose <=> ADP + beta-D-Glucose 6-phosphate (R01600, EC 2.7.1.2). Catalysed by glucokinase: SXIM_10660, SXIM_31610, SXIM_47290, SXIM_51760.
  alpha-D-Glucose 6-phosphate <=> alpha-D-Glucose. Protein N(pi)-phospho-L-histidine + D-Glucose <=> Protein histidine + alpha-D-Glucose 6-phosphate (R02738, EC 2.7.1.199). Catalysed by sugar PTS system EIIA component: SXIM_03010.
  CTP <=> CMP. CTP + H2O <=> CMP + Diphosphate (R00515, EC 3.6.1.-). Catalysed by nucleoside triphosphate pyrophosphatase: SXIM_35240.
  CMP <=> Cytidine. CMP + H2O <=> Cytidine + Orthophosphate (R00511, EC 3.1.3.5). Catalysed by 5'-nucleotidase: SXIM_31030; 5'-nucleotidase: SXIM_39160.
  Cytidine <=> Uridine. Cytidine + H2O <=> Uridine + Ammonia (R01878, EC 3.5.4.5). Catalysed by cytidine deaminase: SXIM_34690, SXIM_36490.
  Uracil <=> Cytosine. Cytosine + H2O <=> Uracil + Ammonia (R00974, EC 3.5.4.1). Catalysed by cytosine/creatinine deaminase: SXIM_21280.
  CMP <=> Cytidine. ATP + Cytidine <=> ADP + CMP (R00513, EC 2.7.1.48). Catalysed by uridine kinase: SXIM_34990.
  CMP <=> Cytidine. UTP + Cytidine <=> UDP + CMP (R00516). Catalysed by uridine kinase: SXIM_34990.
  CMP <=> Cytidine. GTP + Cytidine <=> GDP + CMP (R00517, EC 2.7.1.48). Catalysed by uridine kinase: SXIM_34990.
  CMP <=> Cytidine. dATP + Cytidine <=> dADP + CMP (R01548). Catalysed by uridine kinase: SXIM_34990.
  CMP <=> Cytidine. dGTP + Cytidine <=> dGDP + CMP (R02091). Catalysed by uridine kinase: SXIM_34990.
  CMP <=> Cytidine. dCTP + Cytidine <=> dCDP + CMP (R02371). Catalysed by uridine kinase: SXIM_34990.
  CMP <=> Cytidine. dUTP + Cytidine <=> dUDP + CMP (R02372). Catalysed by uridine kinase: SXIM_34990.
  CDP <=> CMP. ATP + CMP <=> ADP + CDP (R00512, EC 2.7.4.25). Catalysed by CMP/dCMP kinase: SXIM_07560.
  dCTP <=> dUTP. dCTP + H2O <=> dUTP + Ammonia (R02325, EC 3.5.4.13). Catalysed by dCTP deaminase: SXIM_00750, SXIM_00760, SXIM_28480.
  dUDP <=> dUMP. ATP + dUMP <=> ADP + dUDP (R02098, EC 2.7.4.9). Catalysed by dTMP kinase: SXIM_24280.
  D-Proline <=> 1-Pyrroline-2-carboxylate. D-Proline + Oxygen <=> 1-Pyrroline-2-carboxylate + Hydrogen peroxide (R02894, EC 1.4.3.3). Catalysed by D-amino-acid oxidase: SXIM_01840.
  Cadaverine <=> 5-Aminopentanal. Cadaverine + H2O + Oxygen <=> 5-Aminopentanal + Ammonia + Hydrogen peroxide (R06740, EC 1.4.3.21). Catalysed by primary-amine oxidase: SXIM_30490.
  L-Serine <=> D-Serine (R00589, EC 5.1.1.10). Catalysed by amino-acid racemase: SXIM_52030.
  L-Serine <=> Dehydroalanine. L-Serine <=> Dehydroalanine + H2O (R00590, EC 4.3.1.17). Catalysed by L-serine dehydratase: SXIM_42960.
  L-Serine <=> L-Cysteine. L-Serine + Hydrogen sulfide <=> L-Cysteine + H2O (R00891, EC 4.2.1.22). Catalysed by cystathionine beta-synthase: SXIM_18650.
  L-Serine <=> 5,10-Methylenetetrahydromethanopterin. L-Serine + 5,6,7,8-Tetrahydromethanopterin <=> 5,10-Methylenetetrahydromethanopterin + Glycine + H2O (R09099, EC 2.1.2.1). Catalysed by glycine hydroxymethyltransferase: SXIM_42970, SXIM_50170.
  Chitin <=> N-Acetyl-D-glucosamine. Chitin + H2O <=> N-Acetyl-D-glucosamine + Chitin (R01206, EC 3.2.1.14). Catalysed by chitinase: SXIM_41460, SXIM_54020.
  Chitin <=> Chitobiose. Chitin + H2O <=> Chitobiose + Chitin (R02334, EC 3.2.1.14). Catalysed by chitinase: SXIM_41460, SXIM_54020.
  Chitobiose <=> N-Acetyl-D-glucosamine. Chitobiose + H2O <=> 2 N-Acetyl-D-glucosamine (R00022, EC 3.2.1.52). Catalysed by beta-N-acetylhexosaminidase: SXIM_39870; hexosaminidase: SXIM_34500, SXIM_38730.
  Uroporphyrinogen I <=> Coproporphyrinogen I. Uroporphyrinogen I <=> Coproporphyrinogen I + 4 CO2 (R04972, EC 4.1.1.37). Catalysed by uroporphyrinogen decarboxylase: SXIM_46550.
  Heme <=> Heme O. Heme + H2O + trans,trans-Farnesyl diphosphate <=> Heme O + Diphosphate (R07411, EC 2.5.1.141). Catalysed by heme o synthase: SXIM_08880.
  Heme O <=> Heme A. Heme O + H2O + 2 Acceptor <=> Heme A + 2 Reduced acceptor (R07412, EC 1.17.99.9). Catalysed by heme a synthase: SXIM_08850.
  Heme <=> Biliverdin. Heme + 6 Reduced ferredoxin + 3 Oxygen + 6 H+ <=> Biliverdin + Fe2+ + CO + 6 Oxidized ferredoxin + 3 H2O (R11579, EC 1.14.15.20). Catalysed by heme oxygenase (biliverdin-producing, ferredoxin): SXIM_11660.
  Hydroxyproline <=> L-1-Pyrroline-3-hydroxy-5-carboxylate. Hydroxyproline + NAD+ <=> L-1-Pyrroline-3-hydroxy-5-carboxylate + NADH + H+ (R03291, EC 1.5.1.2). Catalysed by pyrroline-5-carboxylate reductase: SXIM_22500.
  Hydroxyproline <=> L-1-Pyrroline-3-hydroxy-5-carboxylate. Hydroxyproline + NADP+ <=> L-1-Pyrroline-3-hydroxy-5-carboxylate + NADPH + H+ (R03293, EC 1.5.1.2). Catalysed by pyrroline-5-carboxylate reductase: SXIM_22500.
  L-Proline <=> D-Proline (R01255, EC 5.1.1.4). Catalysed by proline racemase: SXIM_47630.
  UMP <=> UTP. UTP + H2O <=> UMP + Diphosphate (R00662, EC 3.6.1.-). Catalysed by nucleoside triphosphate pyrophosphatase: SXIM_35240.
  UMP <=> Uridine. UMP + H2O <=> Uridine + Orthophosphate (R00963, EC 3.1.3.5). Catalysed by 5'-nucleotidase: SXIM_31030; 5'-nucleotidase: SXIM_39160.
  UMP <=> Uracil. UMP + Diphosphate <=> Uracil + 5-Phospho-alpha-D-ribose 1-diphosphate (R00966, EC 2.4.2.9). Catalysed by uracil phosphoribosyltransferase: SXIM_25690; pyrimidine operon attenuation protein / uracil phosphoribosyltransferase: SXIM_03440.
  UMP <=> Uridine. UTP + Uridine <=> UDP + UMP (R00967). Catalysed by uridine kinase: SXIM_34990.
  UMP <=> Uridine. GTP + Uridine <=> GDP + UMP (R00968, EC 2.7.1.48). Catalysed by uridine kinase: SXIM_34990.
  UMP <=> Uridine. ITP + Uridine <=> IDP + UMP (R00970). Catalysed by uridine kinase: SXIM_34990.
  UMP <=> Uridine. dGTP + Uridine <=> dGDP + UMP (R01880). Catalysed by uridine kinase: SXIM_34990.
  UMP <=> Uridine. dTTP + Uridine <=> dTDP + UMP (R02097). Catalysed by uridine kinase: SXIM_34990.
  UMP <=> Uridine. dCTP + Uridine <=> dCDP + UMP (R02327). Catalysed by uridine kinase: SXIM_34990.
  UMP <=> Uridine. dUTP + Uridine <=> dUDP + UMP (R02332). Catalysed by uridine kinase: SXIM_34990.
  Thiamin diphosphate <=> Thiamin monophosphate. Thiamin diphosphate + H2O <=> Thiamin monophosphate + Orthophosphate (R00615, EC 3.6.1.-). Catalysed by ribosome biogenesis GTPase / thiamine phosphate phosphatase: SXIM_38160, SXIM_48850.
  Thiamin diphosphate <=> Thiamin triphosphate. Thiamin diphosphate + ADP <=> Thiamin triphosphate + AMP (R11319, EC 2.7.4.3). Catalysed by adenylate kinase: SXIM_20660.
  Inositol 1-phosphate <=> myo-Inositol. Inositol 1-phosphate + H2O <=> myo-Inositol + Orthophosphate (R01185, EC 3.1.3.25). Catalysed by myo-inositol-1(or 4)-monophosphatase: SXIM_45880.
  myo-Inositol <=> 2,4,6/3,5-Pentahydroxycyclohexanone. myo-Inositol + NAD+ <=> 2,4,6/3,5-Pentahydroxycyclohexanone + NADH + H+ (R01183, EC 1.1.1.18). Catalysed by myo-inositol 2-dehydrogenase / D-chiro-inositol 1-dehydrogenase: SXIM_17310.
  2,4,6/3,5-Pentahydroxycyclohexanone <=> 3D-3,5/4-Trihydroxycyclohexane-1,2-dione. 2,4,6/3,5-Pentahydroxycyclohexanone <=> 3D-3,5/4-Trihydroxycyclohexane-1,2-dione + H2O (R02782, EC 4.2.1.44). Catalysed by inosose dehydratase: SXIM_17320.
